Tyrosine metabolism - Ralstonia solanacearum Po82
KEGG pathway rsn00350
Organism: Ralstonia solanacearum Po82 (Prokaryotes > Bacteria > Betaproteobacteria > Ralstonia)
The steps and any description are KEGG's general ones. This genome's genes are matched to them by orthology.
Class: Metabolism > Amino acid metabolism

Tyrosine degradation, tyrosine => homogentisate (module M00044, complete in this genome)
(1) L-Tyrosine <=> 3-(4-Hydroxyphenyl)pyruvate. L-Tyrosine + 2-Oxoglutarate <=> 3-(4-Hydroxyphenyl)pyruvate + L-Glutamate (R00734, EC 2.6.1.1, 2.6.1.57, 2.6.1.9). Catalysed by aspartate aminotransferase: aatA1 (RSPO_m00774); histidinol-phosphate aminotransferase: hisC1 (RSPO_c00550), hisC2 (RSPO_c02453); aromatic-amino-acid transaminase: tyrB (RSPO_c02359).
(2) 3-(4-Hydroxyphenyl)pyruvate => Homogentisate. 3-(4-Hydroxyphenyl)pyruvate + Oxygen <=> Homogentisate + CO2 (R02521, EC 1.13.11.27). Catalysed by 4-hydroxyphenylpyruvate dioxygenase: hpd (RSPO_c00382), RSPO_m00556.
(3) Homogentisate => 4-Maleylacetoacetate. Homogentisate + Oxygen <=> 4-Maleylacetoacetate (R02519, EC 1.13.11.5). Catalysed by homogentisate 1,2-dioxygenase: hmgA (RSPO_m01027).
(4) 4-Maleylacetoacetate <=> 4-Fumarylacetoacetate (R03181, EC 5.2.1.2). Catalysed by maleylacetoacetate isomerase: nagL (RSPO_c02279), RSPO_c03020.
(5) 4-Fumarylacetoacetate => Acetoacetate + Fumarate. Acetoacetate + Fumarate <=> 4-Fumarylacetoacetate + H2O (R01364, EC 3.7.1.2). Catalysed by fumarylacetoacetase: hmgB (RSPO_m01026); fumarylacetoacetate (FAA) hydrolase: mhpD (RSPO_c03104).

Further reactions
- 5-Carboxymethyl-2-hydroxymuconate <=> 5-Carboxy-2-oxohept-3-enedioate (R04379, EC 5.3.3.10). Catalysed by 5-carboxymethyl-2-hydroxymuconate isomerase: hpaF (RSPO_c01032).
- L-Tyrosine => 3,4-Dihydroxy-L-phenylalanine. L-Tyrosine + Oxygen <=> 3,4-Dihydroxy-L-phenylalanine + H2O (R00731, EC 1.14.18.1). Catalysed by tyrosinase: mel (RSPO_c01550), RSPO_c03068.
- 5,6-Dihydroxyindole => Indole-5,6-quinone. 2 5,6-Dihydroxyindole + Oxygen <=> 2 Indole-5,6-quinone + 2 H2O (R04884, EC 1.14.18.1). Catalysed by tyrosinase: mel, RSPO_c03068.
- Tyramine => 4-Hydroxyphenylacetaldehyde. Tyramine + H2O + Oxygen <=> 4-Hydroxyphenylacetaldehyde + Ammonia + Hydrogen peroxide (R02382, EC 1.4.3.21). Catalysed by primary-amine oxidase: tynA (RSPO_m00628).
- 2,5-Dihydroxybenzoate => Maleylpyruvate. 2,5-Dihydroxybenzoate + Oxygen <=> Maleylpyruvate (R02656, EC 1.13.11.4). Catalysed by gentisate 1,2-dioxygenase: nagI (RSPO_c02277).
- 3-Fumarylpyruvate => Pyruvate + Fumarate. 3-Fumarylpyruvate + H2O <=> Fumarate + Pyruvate (R01085, EC 3.7.1.20). Catalysed by fumarylpyruvate hydrolase: RSPO_c03021, nagK (RSPO_c02278).
- L-Tyrosine => Dopaquinone. 3,4-Dihydroxy-L-phenylalanine + L-Tyrosine + Oxygen <=> Dopaquinone + 3,4-Dihydroxy-L-phenylalanine + H2O (R02078, EC 1.14.18.1). Catalysed by tyrosinase: mel, RSPO_c03068.
- 2,4-Dihydroxyhept-2-enedioate => Succinate semialdehyde. Succinate semialdehyde + Pyruvate <=> 2,4-Dihydroxyhept-2-enedioate (R01647, EC 4.1.2.52). Catalysed by 4-hydroxy-2-oxoheptanedioate aldolase: hpaI2 (RSPO_m01603), hpaI (RSPO_c01668).
- Succinate semialdehyde => Succinate. Succinate semialdehyde + NAD+ + H2O <=> Succinate + NADH + H+ (R00713, EC 1.2.1.16). Catalysed by succinate-semialdehyde dehydrogenase / glutarate-semialdehyde dehydrogenase: RSPO_m01601, gabD1 (RSPO_c02659), RSPO_c03335, gabD2 (RSPO_m01313).
- Succinate semialdehyde => Succinate. Succinate semialdehyde + NADP+ + H2O <=> Succinate + NADPH + H+ (R00714, EC 1.2.1.16, 1.2.1.79). Catalysed by succinate-semialdehyde dehydrogenase / glutarate-semialdehyde dehydrogenase: RSPO_m01601, gabD1, RSPO_c03335, gabD2.
- Dopamine => 3,4-Dihydroxyphenylacetaldehyde. Dopamine + H2O + Oxygen <=> 3,4-Dihydroxyphenylacetaldehyde + Ammonia + Hydrogen peroxide (R04300, EC 1.4.3.21). Catalysed by primary-amine oxidase: tynA.
- 3,4-Dihydroxyphenylethyleneglycol <=> 3,4-Dihydroxymandelaldehyde. 3,4-Dihydroxyphenylethyleneglycol + NAD+ <=> 3,4-Dihydroxymandelaldehyde + NADH + H+ (R04880, EC 1.1.1.1). Catalysed by alcohol dehydrogenase: adhA (RSPO_m00275); S-(hydroxymethyl)glutathione dehydrogenase / alcohol dehydrogenase: adhC2 (RSPO_c02756); alcohol dehydrogenase, propanol-preferring: RSPO_c00351, RSPO_c01555.

Modules complete in this genome
- Tyrosine degradation, tyrosine => homogentisate (M00044)
